Transport in Komagataella phaffii GS115 (part 26 of 31)
Subsystem of modelPP_PHO (edkerk/pcSecYeastSpecies), a genome-scale metabolic model of Komagataella phaffii GS115. It holds 6212 reactions and 186 genes.
The model file names no subsystems; reactions are grouped by the subsystem or pathway that their identifiers have in BiGG, VMH, KEGG or MetaCyc, so a group may be only a fragment of its pathway.

- 2 H2O [cytoplasm] + 2 GTP [cytoplasm] + PAS_chr4_0953_GPI_G6_mature [Golgi] -> 2 H+ [cytoplasm] + 2 Phosphate [cytoplasm] + 2 GDP [cytoplasm] + PAS_chr4_0953_GPI_G6_mature_COPI_G1 [cytoplasm]. PAS chr4 0953 GPI G6 mature GLER COPI formation Arf1p Gea2p Rer1p Erd2p Cop1p Sec26p Sec27p Sec21p Ret2p Sec28p Ret3p, no gene assigned.
- PAS_chr4_0953_GPI_G6_mature_COPI_G1 [cytoplasm] -> PAS_chr4_0953_mature [endoplasmic reticulum]. PAS chr4 0953 GPI G6 mature GLER COPI uncoating and fission Rer1p Ret2p Cop1p Sec27p Sec21p Bet1p, no gene assigned.
- PAS_chr4_0953_mature [endoplasmic reticulum] -> PAS_chr4_0953_folding [endoplasmic reticulum membrane]. PAS_chr4_0953_GPI_G6_mature_GLER3_final demand, no gene assigned.
- PAS_chr4_0953_folding [endoplasmic reticulum membrane] -> C22STDSx_no_1_fwd_complex [cytoplasm]. C22STDSx_no_1_fwd_complex_formation, no gene assigned.
- PAS_chr4_0953_folding [endoplasmic reticulum membrane] -> LNS14DMx_no_2_fwd_complex [cytoplasm]. LNS14DMx_no_2_fwd_complex_formation, no gene assigned.
- PAS_chr4_0953_folding [endoplasmic reticulum membrane] -> SQLErx_no_2_fwd_complex [cytoplasm]. SQLErx_no_2_fwd_complex_formation, no gene assigned.
- PAS_chr4_0960_peptide [cytoplasm] -> PAS_chr4_0960_peptide [mitochondrion]. Importing PAS_chr4_0960 into m, no gene assigned.
- PAS_chr4_0960_subunit [mitochondrion] -> PAS_chr4_0960_subunit [cytoplasm]. export PAS_chr4_0960 subunit from m, no gene assigned.
- 14 H2O [cytoplasm] + 14 ATP [cytoplasm] + PAS_chr4_0994_translocate_3 [cytoplasm] -> 14 H+ [cytoplasm] + 14 Phosphate [cytoplasm] + 14 ADP [cytoplasm] + PAS_chr4_0994 [endoplasmic reticulum]. PAS_chr4_0994_Post_translation_PSTA_sec_BIP_NEFS_complex, no gene assigned.
- H2O [cytoplasm] + PAS_chr4_0994_translocate_3 [cytoplasm] -> PAS_chr4_0994 [endoplasmic reticulum] + PAS_chr4_0994_sp [endoplasmic reticulum]. PAS_chr4_0994_Signal peptidase, no gene assigned.
- PAS_chr4_0994_sp [endoplasmic reticulum] -> PAS_chr4_0994_sp [cytoplasm]. PAS_chr4_0994_export sp to cytosol, no gene assigned.
- 8 Ubiquitin_for_Transfer [cytoplasm] + PAS_chr4_0994_M9_misf_G5 [endoplasmic reticulum] -> 8 Ubiquitin [cytoplasm] + PAS_chr4_0994_M9_misf_G6 [cytoplasm]. PAS_chr4_0994_M9_Survaliancecplx formation of misfoled protein_Yos9p_Hrd1p_Hrd3p, no gene assigned.
- PAS_chr4_0994_M9_misf_G6 [cytoplasm] -> 4 N-Acetyl-D-glucosamine 1-phosphate [cytoplasm] + 14 D-Mannose [endoplasmic reticulum] + PAS_chr4_0994_misfolding [cytoplasm]. PAS chr4 0994 M9 ERAD sec Dsk2p Rad23p Png1p Uba1p complex, no gene assigned.
- PAS_chr4_0994_M8_COP_coated [endoplasmic reticulum] -> PAS_chr4_0994_M8_COP_coated [cytoplasm]. PAS_chr4_0994_M8_COPII_common_ERGLA_Sec12p_Sar1p_Sec23p_Sec24p_Erv29p COPII formation, no gene assigned.
- H2O [cytoplasm] + GTP [cytoplasm] + PAS_chr4_0994_M8_COP_coated [cytoplasm] -> H+ [cytoplasm] + Phosphate [cytoplasm] + GDP [cytoplasm] + PAS_chr4_0994_M8 [Golgi]. PAS_chr4_0994_M8_COPII_common_ERGLA_Ypt1p_Uso1p_Bet3p_Bet5p_Trs20p_Trs23p_Trs31p_Trs33p COPII fusion, no gene assigned.
- PAS_chr4_0994_M8_GNG_G4_mature [Golgi] -> PAS_chr4_0994_folding [cytoplasm]. PAS chr4 0994 M8 GNG G4 mature transportFromGolgiToOthercompartment, no gene assigned.
- PAS_chr4_0650_folding [cytoplasm] + PAS_chr3_0509_folding [cytoplasm] + PAS_chr4_0322_folding [cytoplasm] + PAS_chr3_0534_folding [cytoplasm] + PAS_chr1-4_0134_folding [cytoplasm] + PAS_chr1-4_0210_folding [cytoplasm] -> sec_SRPC_complex [endoplasmic reticulum membrane]. sec_SRPC_complex_formation, no gene assigned.
- PAS_chr4_0552_folding [cytoplasm] + PAS_chr2-2_0066_folding [cytoplasm] + PAS_chr1-4_0091_folding [mitochondrion] -> sec_Ssa1_Ydj1_Snl1_complex [endoplasmic reticulum membrane]. sec_Ssa1_Ydj1_Snl1_complex_formation, no gene assigned.
- PAS_chr2-1_0892_folding [cytoplasm] + PAS_chr2-2_0445_folding [nucleus] + PAS_chr1-3_0053_folding [cytoplasm] + PAS_chr3_0856_folding [cytoplasm] -> sec_Dsk2p_Rad23p_Png1p_Uba1p_complex [cytoplasm]. sec_Dsk2p_Rad23p_Png1p_Uba1p_complex_formation, no gene assigned.
- PAS_chr2-1_0892_folding [cytoplasm] + PAS_chr2-2_0445_folding [nucleus] + PAS_chr3_0856_folding [cytoplasm] -> sec_Dsk2p_Rad23p_Uba1p_complex [cytoplasm]. sec_Dsk2p_Rad23p_Uba1p_complex_formation, no gene assigned.
- AT250_GQ_6800866_peptide [cytoplasm] -> AT250_GQ_6800866_peptide [endoplasmic reticulum]. Importing AT250_GQ_6800866 into er, no gene assigned.
- AT250_GQ_6800866_subunit [endoplasmic reticulum] -> AT250_GQ_6800866_subunit [cytoplasm]. export AT250_GQ_6800866 subunit from er, no gene assigned.
- AT250_GQ_6801396_peptide [cytoplasm] -> AT250_GQ_6801396_peptide [nucleus]. Importing AT250_GQ_6801396 into n, no gene assigned.
- AT250_GQ_6801396_subunit [nucleus] -> AT250_GQ_6801396_subunit [cytoplasm]. export AT250_GQ_6801396 subunit from n, no gene assigned.
- AT250_GQ_6804378_peptide [cytoplasm] -> AT250_GQ_6804378_peptide [endoplasmic reticulum membrane]. Importing AT250_GQ_6804378 into erm, no gene assigned.
- AT250_GQ_6804378_subunit [endoplasmic reticulum membrane] -> AT250_GQ_6804378_subunit [cytoplasm]. export AT250_GQ_6804378 subunit from erm, no gene assigned.
- H2O [cytoplasm] + AT250_GQ_6805290_translocate_3 [cytoplasm] -> AT250_GQ_6805290 [endoplasmic reticulum] + AT250_GQ_6805290_sp [endoplasmic reticulum]. AT250_GQ_6805290 Signal peptidase, no gene assigned.
- AT250_GQ_6805290_sp [endoplasmic reticulum] -> AT250_GQ_6805290_sp [cytoplasm]. AT250_GQ_6805290_export sp to cytosol, no gene assigned.
- 8 Ubiquitin_for_Transfer [cytoplasm] + AT250_GQ_6805290_M9_misf_G5 [endoplasmic reticulum] -> 8 Ubiquitin [cytoplasm] + AT250_GQ_6805290_M9_misf_G6 [cytoplasm]. AT250 GQ 6805290 M9 ERADM sec Sbh1p Sss1p Ssh1p Cdc48p Ubx2p Ufd1p Npl4p complex, no gene assigned.
- AT250_GQ_6805290_M9_misf_G6 [cytoplasm] -> 16 N-Acetyl-D-glucosamine 1-phosphate [cytoplasm] + 56 D-Mannose [endoplasmic reticulum] + AT250_GQ_6805290_misfolding [cytoplasm]. AT250 GQ 6805290 M9 ERAD sec Dsk2p Rad23p Png1p Uba1p complex, no gene assigned.
- AT250_GQ_6805290_M8_COP_coated [endoplasmic reticulum] -> AT250_GQ_6805290_M8_COP_coated [cytoplasm]. AT250_GQ_6805290_M8_COPII_common_ERGLA_Sec12p_Sar1p_Sec23p_Sec24p_Erv29p COPII formation, no gene assigned.
- H2O [cytoplasm] + GTP [cytoplasm] + AT250_GQ_6805290_M8_COP_coated [cytoplasm] -> H+ [cytoplasm] + Phosphate [cytoplasm] + GDP [cytoplasm] + AT250_GQ_6805290_M8 [Golgi]. AT250_GQ_6805290_M8_COPII_common_ERGLA_Ypt1p_Uso1p_bug1p_Bet3p_Bet5p_Trs20p_Trs23p_Trs31p_Trs33p COPII fusion, no gene assigned.
- 2 H2O [cytoplasm] + 2 GTP [cytoplasm] + AT250_GQ_6805290_M8_GNG_G4_mature [Golgi] -> 2 H+ [cytoplasm] + 2 Phosphate [cytoplasm] + 2 GDP [cytoplasm] + AT250_GQ_6805290_M8_GNG_G4_mature_COPI_G1 [cytoplasm]. AT250 GQ 6805290 M8 GNG G4 mature GLER COPI formation Arf1p Gea2p Rer1p Erd2p Cop1p Sec26p Sec27p Sec21p Ret2p Sec28p Ret3p, no gene assigned.
- AT250_GQ_6805290_M8_GNG_G4_mature_COPI_G1 [cytoplasm] -> AT250_GQ_6805290_mature [endoplasmic reticulum]. AT250 GQ 6805290 M8 GNG G4 mature GLER COPI uncoating and fission Rer1p Ret2p Cop1p Sec27p Sec21p Bet1p, no gene assigned.
- AT250_GQ_6805290_mature [endoplasmic reticulum] -> AT250_GQ_6805290_folding [endoplasmic reticulum membrane]. AT250_GQ_6805290_M8_GNG_G4_mature_GLER3_final demand, no gene assigned.
- 23 H2O [cytoplasm] + 23 ATP [cytoplasm] + PAS_FragB_0027_translocate_3 [cytoplasm] -> 23 H+ [cytoplasm] + 23 Phosphate [cytoplasm] + 23 ADP [cytoplasm] + PAS_FragB_0027 [endoplasmic reticulum]. PAS_FragB_0027_Post_translation_PSTA_sec_BIP_NEFS_complex, no gene assigned.
- H2O [cytoplasm] + PAS_FragB_0027_translocate_3 [cytoplasm] -> PAS_FragB_0027 [endoplasmic reticulum] + PAS_FragB_0027_sp [endoplasmic reticulum]. PAS_FragB_0027_Signal peptidase, no gene assigned.
- PAS_FragB_0027_sp [endoplasmic reticulum] -> PAS_FragB_0027_sp [cytoplasm]. PAS_FragB_0027_export sp to cytosol, no gene assigned.
- 8 Ubiquitin_for_Transfer [cytoplasm] + PAS_FragB_0027_M9_misf_G5 [endoplasmic reticulum] -> 8 Ubiquitin [cytoplasm] + PAS_FragB_0027_M9_misf_G6 [cytoplasm]. PAS_FragB_0027_M9_Survaliancecplx formation of misfoled protein_Yos9p_Hrd1p_Hrd3p, no gene assigned.
- PAS_FragB_0027_M9_misf_G6 [cytoplasm] -> 2 N-Acetyl-D-glucosamine 1-phosphate [cytoplasm] + 7 D-Mannose [endoplasmic reticulum] + PAS_FragB_0027_misfolding [cytoplasm]. PAS FragB 0027 M9 ERAD sec Dsk2p Rad23p Png1p Uba1p complex, no gene assigned.
- PAS_FragB_0027_M8_COP_coated [endoplasmic reticulum] -> PAS_FragB_0027_M8_COP_coated [cytoplasm]. PAS_FragB_0027_M8_COPII_common_ERGLA_Sec12p_Sar1p_Sec23p_Sec24p_Erv29p COPII formation, no gene assigned.
- H2O [cytoplasm] + GTP [cytoplasm] + PAS_FragB_0027_M8_COP_coated [cytoplasm] -> H+ [cytoplasm] + Phosphate [cytoplasm] + GDP [cytoplasm] + PAS_FragB_0027_M8 [Golgi]. PAS_FragB_0027_M8_COPII_common_ERGLA_Ypt1p_Uso1p_Bet3p_Bet5p_Trs20p_Trs23p_Trs31p_Trs33p COPII fusion, no gene assigned.
- 15 H2O [cytoplasm] + 15 ATP [cytoplasm] + PAS_FragB_0071_translocate_3 [cytoplasm] -> 15 H+ [cytoplasm] + 15 Phosphate [cytoplasm] + 15 ADP [cytoplasm] + PAS_FragB_0071 [endoplasmic reticulum]. PAS_FragB_0071_Post_translation_PSTA_sec_BIP_NEFS_complex, no gene assigned.
- H2O [cytoplasm] + PAS_FragB_0071_translocate_3 [cytoplasm] -> PAS_FragB_0071 [endoplasmic reticulum] + PAS_FragB_0071_sp [endoplasmic reticulum]. PAS_FragB_0071_Signal peptidase, no gene assigned.
- PAS_FragB_0071_sp [endoplasmic reticulum] -> PAS_FragB_0071_sp [cytoplasm]. PAS_FragB_0071_export sp to cytosol, no gene assigned.
- 8 Ubiquitin_for_Transfer [cytoplasm] + PAS_FragB_0071_misf_G5 [endoplasmic reticulum] -> 8 Ubiquitin [cytoplasm] + PAS_FragB_0071_misf_G6 [cytoplasm]. PAS_FragB_0071_ERADM_sec_Sbh1p_Sss1p_Ssh1p_Cdc48p_Ubx2p_Ufd1p_Npl4p_complex, no gene assigned.
- PAS_FragB_0071_COP_coated [endoplasmic reticulum] -> PAS_FragB_0071_COP_coated [cytoplasm]. PAS_FragB_0071_COPII_common_ERGLA_Sec12p_Sar1p_Sec23p_Sec24p_Erv29p COPII formation, no gene assigned.
- H2O [cytoplasm] + GTP [cytoplasm] + PAS_FragB_0071_COP_coated [cytoplasm] -> H+ [cytoplasm] + Phosphate [cytoplasm] + GDP [cytoplasm] + PAS_FragB_0071 [Golgi]. PAS_FragB_0071_COPII_common_ERGLA_Ypt1p_Uso1p_bug1p_Bet3p_Bet5p_Trs20p_Trs23p_Trs31p_Trs33p COPII fusion, no gene assigned.
- 2 H2O [cytoplasm] + 2 GTP [cytoplasm] + PAS_FragB_0071_mature [Golgi] -> 2 H+ [cytoplasm] + 2 Phosphate [cytoplasm] + 2 GDP [cytoplasm] + PAS_FragB_0071_mature_COPI_G1 [cytoplasm]. PAS FragB 0071 mature GLER COPI formation Arf1p Gea2p Rer1p Erd2p Cop1p Sec26p Sec27p Sec21p Ret2p Sec28p Ret3p, no gene assigned.
- PAS_FragB_0071_mature_COPI_G1 [cytoplasm] -> PAS_FragB_0071_mature [endoplasmic reticulum]. PAS FragB 0071 mature GLER COPI uncoating and fission Rer1p Ret2p Cop1p Sec27p Sec21p Bet1p, no gene assigned.
- PAS_FragB_0071_mature [endoplasmic reticulum] -> PAS_FragB_0071_folding [endoplasmic reticulum membrane]. PAS_FragB_0071_mature_GLER3_final demand, no gene assigned.
- PAS_FragB_0071_folding [endoplasmic reticulum membrane] + PAS_chr4_0261_folding [endoplasmic reticulum] + PAS_chr2-1_0417_folding [endoplasmic reticulum membrane] + PAS_chr3_0475_folding [endoplasmic reticulum membrane] + PAS_chr2-2_0427_folding [endoplasmic reticulum membrane] -> sec_GPIR_complex [endoplasmic reticulum membrane]. sec_GPIR_complex_formation, no gene assigned.
- 13 H2O [cytoplasm] + 13 ATP [cytoplasm] + PAS_chr1-1_0011_translocate_3 [cytoplasm] -> 13 H+ [cytoplasm] + 13 Phosphate [cytoplasm] + 13 ADP [cytoplasm] + PAS_chr1-1_0011 [endoplasmic reticulum]. PAS_chr1-1_0011_Post_translation_PSTA_sec_BIP_NEFS_complex, no gene assigned.
- H2O [cytoplasm] + PAS_chr1-1_0011_translocate_3 [cytoplasm] -> PAS_chr1-1_0011 [endoplasmic reticulum] + PAS_chr1-1_0011_sp [endoplasmic reticulum]. PAS_chr1-1_0011_Signal peptidase, no gene assigned.
- PAS_chr1-1_0011_sp [endoplasmic reticulum] -> PAS_chr1-1_0011_sp [cytoplasm]. PAS_chr1-1_0011_export sp to cytosol, no gene assigned.
- 8 Ubiquitin_for_Transfer [cytoplasm] + PAS_chr1-1_0011_DSB_misf_G5 [endoplasmic reticulum] -> 8 Ubiquitin [cytoplasm] + PAS_chr1-1_0011_DSB_misf_G6 [cytoplasm]. PAS_chr1-1_0011_DSB_Survaliancecplx formation of misfoled protein_Yos9p_Hrd1p_Hrd3p, no gene assigned.
- PAS_chr1-1_0011_DSB_COP_coated [endoplasmic reticulum] -> PAS_chr1-1_0011_DSB_COP_coated [cytoplasm]. PAS_chr1-1_0011_DSB_COPII_common_ERGLA_Sec12p_Sar1p_Sec23p_Sec24p_Erv29p COPII formation, no gene assigned.
- H2O [cytoplasm] + GTP [cytoplasm] + PAS_chr1-1_0011_DSB_COP_coated [cytoplasm] -> H+ [cytoplasm] + Phosphate [cytoplasm] + GDP [cytoplasm] + PAS_chr1-1_0011_DSB [Golgi]. PAS_chr1-1_0011_DSB_COPII_common_ERGLA_Ypt1p_Uso1p_Bet3p_Bet5p_Trs20p_Trs23p_Trs31p_Trs33p COPII fusion, no gene assigned.
- 2 H2O [cytoplasm] + 2 GTP [cytoplasm] + PAS_chr1-1_0011_DSB_mature [Golgi] -> 2 H+ [cytoplasm] + 2 Phosphate [cytoplasm] + 2 GDP [cytoplasm] + PAS_chr1-1_0011_DSB_mature_COPI_G1 [cytoplasm]. PAS chr1-1 0011 DSB mature GLER COPI formation Arf1p Gea2p Rer1p Erd2p Cop1p Sec26p Sec27p Sec21p Ret2p Sec28p Ret3p, no gene assigned.
- PAS_chr1-1_0011_DSB_mature_COPI_G1 [cytoplasm] -> PAS_chr1-1_0011_mature [endoplasmic reticulum]. PAS chr1-1 0011 DSB mature GLER COPI uncoating and fission Rer1p Ret2p Cop1p Sec27p Sec21p Bet1p, no gene assigned.
- PAS_chr1-1_0011_mature [endoplasmic reticulum] -> PAS_chr1-1_0011_folding [endoplasmic reticulum membrane]. PAS_chr1-1_0011_DSB_mature_GLER3_final demand, no gene assigned.
- PAS_chr4_0844_folding [endoplasmic reticulum] + PAS_chr3_0338_folding [endoplasmic reticulum membrane] + PAS_chr1-1_0011_folding [endoplasmic reticulum membrane] -> sec_PDI1_ERV2_Ero1p_complex [endoplasmic reticulum]. sec_PDI1_ERV2_Ero1p_complex_formation, no gene assigned.
- PAS_chr4_0844_folding [endoplasmic reticulum] + PAS_chr1-1_0011_folding [endoplasmic reticulum membrane] -> sec_pdi1p_ero1p_complex [endoplasmic reticulum]. sec_pdi1p_ero1p_complex_formation, no gene assigned.
- 2 H2O [cytoplasm] + 2 ATP [cytoplasm] + PAS_chr1-1_0023_translocate_3 [cytoplasm] -> 2 H+ [cytoplasm] + 2 Phosphate [cytoplasm] + 2 ADP [cytoplasm] + PAS_chr1-1_0023 [endoplasmic reticulum]. PAS_chr1-1_0023_Post_translation_PSTA_sec_BIP_NEFS_complex, no gene assigned.
- H2O [cytoplasm] + PAS_chr1-1_0023_translocate_3 [cytoplasm] -> PAS_chr1-1_0023 [endoplasmic reticulum] + PAS_chr1-1_0023_sp [endoplasmic reticulum]. PAS_chr1-1_0023_Signal peptidase, no gene assigned.
- PAS_chr1-1_0023_sp [endoplasmic reticulum] -> PAS_chr1-1_0023_sp [cytoplasm]. PAS_chr1-1_0023_export sp to cytosol, no gene assigned.
- 8 Ubiquitin_for_Transfer [cytoplasm] + PAS_chr1-1_0023_misf_G5 [endoplasmic reticulum] -> 8 Ubiquitin [cytoplasm] + PAS_chr1-1_0023_misf_G6 [cytoplasm]. PAS_chr1-1_0023_ERADM_sec_Sbh1p_Sss1p_Ssh1p_Cdc48p_Ubx2p_Ufd1p_Npl4p_complex, no gene assigned.
- PAS_chr1-1_0023_COP_coated [endoplasmic reticulum] -> PAS_chr1-1_0023_COP_coated [cytoplasm]. PAS_chr1-1_0023_COPII_common_ERGLA_Sec12p_Sar1p_Sec23p_Sec24p_Erv29p COPII formation, no gene assigned.
- H2O [cytoplasm] + GTP [cytoplasm] + PAS_chr1-1_0023_COP_coated [cytoplasm] -> H+ [cytoplasm] + Phosphate [cytoplasm] + GDP [cytoplasm] + PAS_chr1-1_0023 [Golgi]. PAS_chr1-1_0023_COPII_common_ERGLA_Ypt1p_Uso1p_bug1p_Bet3p_Bet5p_Trs20p_Trs23p_Trs31p_Trs33p COPII fusion, no gene assigned.
- 2 H2O [cytoplasm] + 2 GTP [cytoplasm] + PAS_chr1-1_0023_mature [Golgi] -> 2 H+ [cytoplasm] + 2 Phosphate [cytoplasm] + 2 GDP [cytoplasm] + PAS_chr1-1_0023_mature_COPI_G1 [cytoplasm]. PAS chr1-1 0023 mature GLER COPI formation Arf1p Gea2p Rer1p Erd2p Cop1p Sec26p Sec27p Sec21p Ret2p Sec28p Ret3p, no gene assigned.
- PAS_chr1-1_0023_mature_COPI_G1 [cytoplasm] -> PAS_chr1-1_0023_mature [endoplasmic reticulum]. PAS chr1-1 0023 mature GLER COPI uncoating and fission Rer1p Ret2p Cop1p Sec27p Sec21p Bet1p, no gene assigned.
- PAS_chr1-1_0023_mature [endoplasmic reticulum] -> PAS_chr1-1_0023_folding [endoplasmic reticulum membrane]. PAS_chr1-1_0023_mature_GLER3_final demand, no gene assigned.
- PAS_chr2-2_0210_folding [endoplasmic reticulum membrane] + PAS_chr1-3_0202_folding [endoplasmic reticulum membrane] + PAS_chr1-1_0023_folding [endoplasmic reticulum membrane] + PAS_chr2-1_0433_folding [endoplasmic reticulum membrane] + PAS_chr3_1014_folding [endoplasmic reticulum membrane] + PAS_chr4_0395_folding [endoplasmic reticulum membrane] + PAS_chr2-1_0448_folding [cytoplasm] -> sec_SEC61SEC63C_complex [endoplasmic reticulum membrane]. sec_SEC61SEC63C_complex_formation, no gene assigned.
- PAS_FragD_0026_folding [cytoplasm] + PAS_chr2-2_0210_folding [endoplasmic reticulum membrane] + PAS_chr1-1_0023_folding [endoplasmic reticulum membrane] + PAS_chr1-4_0629_folding [endoplasmic reticulum membrane] + PAS_chr1-1_0084_folding [endoplasmic reticulum membrane] + PAS_chr1-1_0367_folding [cytoplasm] + AT250_GQ_6801396_folding [nucleus] -> sec_Sbh1p_Sss1p_Ssh1p_Cdc48p_Ubx2p_Ufd1p_Npl4p_complex [endoplasmic reticulum membrane]. sec_Sbh1p_Sss1p_Ssh1p_Cdc48p_Ubx2p_Ufd1p_Npl4p_complex_formation, no gene assigned.
- 18 H2O [cytoplasm] + 18 ATP [cytoplasm] + PAS_chr1-1_0035_translocate_3 [cytoplasm] -> 18 H+ [cytoplasm] + 18 Phosphate [cytoplasm] + 18 ADP [cytoplasm] + PAS_chr1-1_0035 [endoplasmic reticulum]. PAS_chr1-1_0035_Post_translation_PSTA_sec_BIP_NEFS_complex, no gene assigned.
- H2O [cytoplasm] + PAS_chr1-1_0035_translocate_3 [cytoplasm] -> PAS_chr1-1_0035 [endoplasmic reticulum] + PAS_chr1-1_0035_sp [endoplasmic reticulum]. PAS_chr1-1_0035_Signal peptidase, no gene assigned.
- PAS_chr1-1_0035_sp [endoplasmic reticulum] -> PAS_chr1-1_0035_sp [cytoplasm]. PAS_chr1-1_0035_export sp to cytosol, no gene assigned.
- 8 Ubiquitin_for_Transfer [cytoplasm] + PAS_chr1-1_0035_misf_G5 [endoplasmic reticulum] -> 8 Ubiquitin [cytoplasm] + PAS_chr1-1_0035_misf_G6 [cytoplasm]. PAS_chr1-1_0035_Survaliancecplx formation of misfoled protein_Yos9p_Hrd1p_Hrd3p, no gene assigned.
- PAS_chr1-1_0035_COP_coated [endoplasmic reticulum] -> PAS_chr1-1_0035_COP_coated [cytoplasm]. PAS_chr1-1_0035_COPII_common_ERGLA_Sec12p_Sar1p_Sec23p_Sec24p_Erv29p COPII formation, no gene assigned.
- H2O [cytoplasm] + GTP [cytoplasm] + PAS_chr1-1_0035_COP_coated [cytoplasm] -> H+ [cytoplasm] + Phosphate [cytoplasm] + GDP [cytoplasm] + PAS_chr1-1_0035 [Golgi]. PAS_chr1-1_0035_COPII_common_ERGLA_Ypt1p_Uso1p_Bet3p_Bet5p_Trs20p_Trs23p_Trs31p_Trs33p COPII fusion, no gene assigned.
- PAS_chr1-1_0035_mature [Golgi] -> PAS_chr1-1_0035_folding [cytoplasm]. PAS chr1-1 0035 mature transportFromGolgiToOthercompartment, no gene assigned.
- PAS_chr1-3_0161_folding [endoplasmic reticulum membrane] + PAS_chr1-3_0236_folding [endoplasmic reticulum membrane] + PAS_chr1-1_0294_folding [cytoplasm] + PAS_chr1-1_0181_folding [cytoplasm] + PAS_chr4_0225_folding [cytoplasm] + PAS_chr1-1_0035_folding [cytoplasm] -> sec_Rer1p_Ret2p_Cop1p_Sec27p_Sec21p_Bet1p_complex [Golgi membrane]. sec_Rer1p_Ret2p_Cop1p_Sec27p_Sec21p_Bet1p_complex_formation, no gene assigned.
- 13 H2O [cytoplasm] + 13 ATP [cytoplasm] + PAS_chr1-1_0084_translocate_3 [cytoplasm] -> 13 H+ [cytoplasm] + 13 Phosphate [cytoplasm] + 13 ADP [cytoplasm] + PAS_chr1-1_0084 [endoplasmic reticulum]. PAS_chr1-1_0084_Post_translation_PSTA_sec_BIP_NEFS_complex, no gene assigned.
- H2O [cytoplasm] + PAS_chr1-1_0084_translocate_3 [cytoplasm] -> PAS_chr1-1_0084 [endoplasmic reticulum] + PAS_chr1-1_0084_sp [endoplasmic reticulum]. PAS_chr1-1_0084_Signal peptidase, no gene assigned.
- PAS_chr1-1_0084_sp [endoplasmic reticulum] -> PAS_chr1-1_0084_sp [cytoplasm]. PAS_chr1-1_0084_export sp to cytosol, no gene assigned.
- 8 Ubiquitin_for_Transfer [cytoplasm] + PAS_chr1-1_0084_OG_M1_misf_G5 [endoplasmic reticulum] -> 8 Ubiquitin [cytoplasm] + PAS_chr1-1_0084_OG_M1_misf_G6 [cytoplasm]. PAS chr1-1 0084 OG M1 ERADM sec Sbh1p Sss1p Ssh1p Cdc48p Ubx2p Ufd1p Npl4p complex, no gene assigned.
- PAS_chr1-1_0084_OG_M1_misf_G6 [cytoplasm] -> 2 D-Mannose [endoplasmic reticulum] + PAS_chr1-1_0084_misfolding [cytoplasm]. PAS chr1-1 0084 OG M1 ERAD sec Dsk2p Rad23p Png1p Uba1p complex, no gene assigned.
- PAS_chr1-1_0084_OG_M1_COP_coated [endoplasmic reticulum] -> PAS_chr1-1_0084_OG_M1_COP_coated [cytoplasm]. PAS_chr1-1_0084_OG_M1_COPII_common_ERGLA_Sec12p_Sar1p_Sec23p_Sec24p_Erv29p COPII formation, no gene assigned.
- H2O [cytoplasm] + GTP [cytoplasm] + PAS_chr1-1_0084_OG_M1_COP_coated [cytoplasm] -> H+ [cytoplasm] + Phosphate [cytoplasm] + GDP [cytoplasm] + PAS_chr1-1_0084_OG_M1 [Golgi]. PAS_chr1-1_0084_OG_M1_COPII_common_ERGLA_Ypt1p_Uso1p_bug1p_Bet3p_Bet5p_Trs20p_Trs23p_Trs31p_Trs33p COPII fusion, no gene assigned.
- 2 H2O [cytoplasm] + 2 GTP [cytoplasm] + PAS_chr1-1_0084_OG_M1_GOG_G1_mature [Golgi] -> 2 H+ [cytoplasm] + 2 Phosphate [cytoplasm] + 2 GDP [cytoplasm] + PAS_chr1-1_0084_OG_M1_GOG_G1_mature_COPI_G1 [cytoplasm]. PAS chr1-1 0084 OG M1 GOG G1 mature GLER COPI formation Arf1p Gea2p Rer1p Erd2p Cop1p Sec26p Sec27p Sec21p Ret2p Sec28p Ret3p, no gene assigned.
- PAS_chr1-1_0084_OG_M1_GOG_G1_mature_COPI_G1 [cytoplasm] -> PAS_chr1-1_0084_mature [endoplasmic reticulum]. PAS chr1-1 0084 OG M1 GOG G1 mature GLER COPI uncoating and fission Rer1p Ret2p Cop1p Sec27p Sec21p Bet1p, no gene assigned.
- PAS_chr1-1_0084_mature [endoplasmic reticulum] -> PAS_chr1-1_0084_folding [endoplasmic reticulum membrane]. PAS_chr1-1_0084_OG_M1_GOG_G1_mature_GLER3_final demand, no gene assigned.
- 24 H2O [cytoplasm] + 24 ATP [cytoplasm] + PAS_chr1-1_0123_translocate_3 [cytoplasm] -> 24 H+ [cytoplasm] + 24 Phosphate [cytoplasm] + 24 ADP [cytoplasm] + PAS_chr1-1_0123 [endoplasmic reticulum]. PAS_chr1-1_0123_Post_translation_PSTA_sec_BIP_NEFS_complex, no gene assigned.
- H2O [cytoplasm] + PAS_chr1-1_0123_translocate_3 [cytoplasm] -> PAS_chr1-1_0123 [endoplasmic reticulum] + PAS_chr1-1_0123_sp [endoplasmic reticulum]. PAS_chr1-1_0123_Signal peptidase, no gene assigned.
- PAS_chr1-1_0123_sp [endoplasmic reticulum] -> PAS_chr1-1_0123_sp [cytoplasm]. PAS_chr1-1_0123_export sp to cytosol, no gene assigned.
- 8 Ubiquitin_for_Transfer [cytoplasm] + PAS_chr1-1_0123_OG_M1_M9_misf_G5 [endoplasmic reticulum] -> 8 Ubiquitin [cytoplasm] + PAS_chr1-1_0123_OG_M1_M9_misf_G6 [cytoplasm]. PAS chr1-1 0123 OG M1 M9 ERADM sec Sbh1p Sss1p Ssh1p Cdc48p Ubx2p Ufd1p Npl4p complex, no gene assigned.
- PAS_chr1-1_0123_OG_M1_M9_misf_G6 [cytoplasm] -> 4 N-Acetyl-D-glucosamine 1-phosphate [cytoplasm] + 15 D-Mannose [endoplasmic reticulum] + PAS_chr1-1_0123_misfolding [cytoplasm]. PAS chr1-1 0123 OG M1 M9 ERAD sec Dsk2p Rad23p Png1p Uba1p complex, no gene assigned.
- PAS_chr1-1_0123_OG_M1_M8_COP_coated [endoplasmic reticulum] -> PAS_chr1-1_0123_OG_M1_M8_COP_coated [cytoplasm]. PAS_chr1-1_0123_OG_M1_M8_COPII_common_ERGLA_Sec12p_Sar1p_Sec23p_Sec24p_Erv29p COPII formation, no gene assigned.
- H2O [cytoplasm] + GTP [cytoplasm] + PAS_chr1-1_0123_OG_M1_M8_COP_coated [cytoplasm] -> H+ [cytoplasm] + Phosphate [cytoplasm] + GDP [cytoplasm] + PAS_chr1-1_0123_OG_M1_M8 [Golgi]. PAS_chr1-1_0123_OG_M1_M8_COPII_common_ERGLA_Ypt1p_Uso1p_bug1p_Bet3p_Bet5p_Trs20p_Trs23p_Trs31p_Trs33p COPII fusion, no gene assigned.
- 2 H2O [cytoplasm] + 2 GTP [cytoplasm] + PAS_chr1-1_0123_OG_M1_M8_GNG_G4_GOG_G1_mature [Golgi] -> 2 H+ [cytoplasm] + 2 Phosphate [cytoplasm] + 2 GDP [cytoplasm] + PAS_chr1-1_0123_OG_M1_M8_GNG_G4_GOG_G1_mature_COPI_G1 [cytoplasm]. PAS chr1-1 0123 OG M1 M8 GNG G4 GOG G1 mature GLER COPI formation Arf1p Gea2p Rer1p Erd2p Cop1p Sec26p Sec27p Sec21p Ret2p Sec28p Ret3p, no gene assigned.
- PAS_chr1-1_0123_OG_M1_M8_GNG_G4_GOG_G1_mature_COPI_G1 [cytoplasm] -> PAS_chr1-1_0123_mature [endoplasmic reticulum]. PAS chr1-1 0123 OG M1 M8 GNG G4 GOG G1 mature GLER COPI uncoating and fission Rer1p Ret2p Cop1p Sec27p Sec21p Bet1p, no gene assigned.
- PAS_chr1-1_0123_mature [endoplasmic reticulum] -> PAS_chr1-1_0123_folding [endoplasmic reticulum membrane]. PAS_chr1-1_0123_OG_M1_M8_GNG_G4_GOG_G1_mature_GLER3_final demand, no gene assigned.
- H2O [cytoplasm] + PAS_chr1-1_0237_translocate_3 [cytoplasm] -> PAS_chr1-1_0237 [endoplasmic reticulum] + PAS_chr1-1_0237_sp [endoplasmic reticulum]. PAS_chr1-1_0237 Signal peptidase, no gene assigned.
- PAS_chr1-1_0237_sp [endoplasmic reticulum] -> PAS_chr1-1_0237_sp [cytoplasm]. PAS_chr1-1_0237_export sp to cytosol, no gene assigned.
- 8 Ubiquitin_for_Transfer [cytoplasm] + PAS_chr1-1_0237_misf_G5 [endoplasmic reticulum] -> 8 Ubiquitin [cytoplasm] + PAS_chr1-1_0237_misf_G6 [cytoplasm]. PAS_chr1-1_0237_Survaliancecplx formation of misfoled protein_Yos9p_Hrd1p_Hrd3p, no gene assigned.
- PAS_chr1-1_0237_COP_coated [endoplasmic reticulum] -> PAS_chr1-1_0237_COP_coated [cytoplasm]. PAS_chr1-1_0237_COPII_common_ERGLA_Sec12p_Sar1p_Sec23p_Sec24p_Erv29p COPII formation, no gene assigned.
- H2O [cytoplasm] + GTP [cytoplasm] + PAS_chr1-1_0237_COP_coated [cytoplasm] -> H+ [cytoplasm] + Phosphate [cytoplasm] + GDP [cytoplasm] + PAS_chr1-1_0237 [Golgi]. PAS_chr1-1_0237_COPII_common_ERGLA_Ypt1p_Uso1p_Bet3p_Bet5p_Trs20p_Trs23p_Trs31p_Trs33p COPII fusion, no gene assigned.
- 2 H2O [cytoplasm] + 2 GTP [cytoplasm] + PAS_chr1-1_0237_mature [Golgi] -> 2 H+ [cytoplasm] + 2 Phosphate [cytoplasm] + 2 GDP [cytoplasm] + PAS_chr1-1_0237_mature_COPI_G1 [cytoplasm]. PAS chr1-1 0237 mature GLER COPI formation Arf1p Gea2p Rer1p Erd2p Cop1p Sec26p Sec27p Sec21p Ret2p Sec28p Ret3p, no gene assigned.
- PAS_chr1-1_0237_mature_COPI_G1 [cytoplasm] -> PAS_chr1-1_0237_mature [endoplasmic reticulum]. PAS chr1-1 0237 mature GLER COPI uncoating and fission Rer1p Ret2p Cop1p Sec27p Sec21p Bet1p, no gene assigned.
- 6 H2O [cytoplasm] + 6 ATP [cytoplasm] + PAS_chr1-1_0437_translocate_3 [cytoplasm] -> 6 H+ [cytoplasm] + 6 Phosphate [cytoplasm] + 6 ADP [cytoplasm] + PAS_chr1-1_0437 [endoplasmic reticulum]. PAS_chr1-1_0437_Post_translation_PSTA_sec_BIP_NEFS_complex, no gene assigned.
- H2O [cytoplasm] + PAS_chr1-1_0437_translocate_3 [cytoplasm] -> PAS_chr1-1_0437 [endoplasmic reticulum] + PAS_chr1-1_0437_sp [endoplasmic reticulum]. PAS_chr1-1_0437_Signal peptidase, no gene assigned.
- PAS_chr1-1_0437_sp [endoplasmic reticulum] -> PAS_chr1-1_0437_sp [cytoplasm]. PAS_chr1-1_0437_export sp to cytosol, no gene assigned.
- 8 Ubiquitin_for_Transfer [cytoplasm] + PAS_chr1-1_0437_GPI_G6_misf_G5 [endoplasmic reticulum] -> 8 Ubiquitin [cytoplasm] + PAS_chr1-1_0437_GPI_G6_misf_G6 [cytoplasm]. PAS chr1-1 0437 GPI G6 ERADM sec Sbh1p Sss1p Ssh1p Cdc48p Ubx2p Ufd1p Npl4p complex, no gene assigned.
- PAS_chr1-1_0437_GPI_G6_GPI_G1_COP [endoplasmic reticulum] -> PAS_chr1-1_0437_GPI_G6_GPI_G2_COP [cytoplasm]. PAS_chr1-1_0437_GPI_G6_COPII_GPI_ERGLB_Sec13p_Sec31p_Sec16p_Sed4p_Sec5p_Sec17p COPII formation, no gene assigned.
- H2O [cytoplasm] + GTP [cytoplasm] + PAS_chr1-1_0437_GPI_G6_GPI_G2_COP [cytoplasm] -> H+ [cytoplasm] + Phosphate [cytoplasm] + GDP [cytoplasm] + PAS_chr1-1_0437_GPI_G6 [Golgi]. PAS_chr1-1_0437_GPI_G6_COPII_GPI_ERGLB_Ypt1p_Uso1p_Bet3p_Bet5p_Trs20p_Trs23p_Trs31p_Trs33p_complex COPII fusion, no gene assigned.
- 2 H2O [cytoplasm] + 2 GTP [cytoplasm] + PAS_chr1-1_0437_GPI_G6_mature [Golgi] -> 2 H+ [cytoplasm] + 2 Phosphate [cytoplasm] + 2 GDP [cytoplasm] + PAS_chr1-1_0437_GPI_G6_mature_COPI_G1 [cytoplasm]. PAS chr1-1 0437 GPI G6 mature GLER COPI formation Arf1p Gea2p Rer1p Erd2p Cop1p Sec26p Sec27p Sec21p Ret2p Sec28p Ret3p, no gene assigned.
- PAS_chr1-1_0437_GPI_G6_mature_COPI_G1 [cytoplasm] -> PAS_chr1-1_0437_mature [endoplasmic reticulum]. PAS chr1-1 0437 GPI G6 mature GLER COPI uncoating and fission Rer1p Ret2p Cop1p Sec27p Sec21p Bet1p, no gene assigned.
- PAS_chr1-1_0437_mature [endoplasmic reticulum] -> PAS_chr1-1_0437_folding [endoplasmic reticulum membrane]. PAS_chr1-1_0437_GPI_G6_mature_GLER3_final demand, no gene assigned.
- PAS_chr1-1_0437_folding [endoplasmic reticulum membrane] + PAS_chr3_0924_folding [cytoplasm] + PAS_chr3_0343_folding [endoplasmic reticulum membrane] + PAS_chr3_1018_folding [endoplasmic reticulum membrane] + PAS_chr4_0156_folding [endoplasmic reticulum membrane] + PAS_chr2-1_0546_folding [endoplasmic reticulum membrane] + PAS_chr2-2_0475_folding [endoplasmic reticulum] -> sec_Ubc6p_Ubc7p_Yos9p_Hrd1p_Hrd3p_Der1p_Usa1p_complex [endoplasmic reticulum membrane]. sec_Ubc6p_Ubc7p_Yos9p_Hrd1p_Hrd3p_Der1p_Usa1p_complex_formation, no gene assigned.
- PAS_chr1-1_0437_folding [endoplasmic reticulum membrane] + PAS_chr3_0924_folding [cytoplasm] + PAS_chr3_0538_folding [nucleus] -> sec_Ubc6p_Ubc7p_Doa10p_complex [endoplasmic reticulum membrane]. sec_Ubc6p_Ubc7p_Doa10p_complex_formation, no gene assigned.
- PAS_chr1-1_0437_folding [endoplasmic reticulum membrane] + PAS_chr3_0924_folding [cytoplasm] + PAS_chr3_1018_folding [endoplasmic reticulum membrane] + PAS_chr4_0156_folding [endoplasmic reticulum membrane] + PAS_chr2-1_0546_folding [endoplasmic reticulum membrane] -> sec_Ubc6p_Ubc7p_Hrd1p_Hrd3p_Der1p_complex [endoplasmic reticulum membrane]. sec_Ubc6p_Ubc7p_Hrd1p_Hrd3p_Der1p_complex_formation, no gene assigned.
- 3 H2O [cytoplasm] + 3 ATP [cytoplasm] + PAS_chr1-1_0491_translocate_3 [cytoplasm] -> 3 H+ [cytoplasm] + 3 Phosphate [cytoplasm] + 3 ADP [cytoplasm] + PAS_chr1-1_0491 [endoplasmic reticulum]. PAS_chr1-1_0491_Post_translation_PSTA_sec_BIP_NEFS_complex, no gene assigned.
- H2O [cytoplasm] + PAS_chr1-1_0491_translocate_3 [cytoplasm] -> PAS_chr1-1_0491 [endoplasmic reticulum] + PAS_chr1-1_0491_sp [endoplasmic reticulum]. PAS_chr1-1_0491_Signal peptidase, no gene assigned.
- PAS_chr1-1_0491_sp [endoplasmic reticulum] -> PAS_chr1-1_0491_sp [cytoplasm]. PAS_chr1-1_0491_export sp to cytosol, no gene assigned.
- 8 Ubiquitin_for_Transfer [cytoplasm] + PAS_chr1-1_0491_OG_M1_misf_G5 [endoplasmic reticulum] -> 8 Ubiquitin [cytoplasm] + PAS_chr1-1_0491_OG_M1_misf_G6 [cytoplasm]. PAS chr1-1 0491 OG M1 ERADM sec Sbh1p Sss1p Ssh1p Cdc48p Ubx2p Ufd1p Npl4p complex, no gene assigned.
- PAS_chr1-1_0491_OG_M1_misf_G6 [cytoplasm] -> D-Mannose [endoplasmic reticulum] + PAS_chr1-1_0491_misfolding [cytoplasm]. PAS chr1-1 0491 OG M1 ERAD sec Dsk2p Rad23p Png1p Uba1p complex, no gene assigned.
- PAS_chr1-1_0491_OG_M1_COP_coated [endoplasmic reticulum] -> PAS_chr1-1_0491_OG_M1_COP_coated [cytoplasm]. PAS_chr1-1_0491_OG_M1_COPII_common_ERGLA_Sec12p_Sar1p_Sec23p_Sec24p_Erv29p COPII formation, no gene assigned.
- H2O [cytoplasm] + GTP [cytoplasm] + PAS_chr1-1_0491_OG_M1_COP_coated [cytoplasm] -> H+ [cytoplasm] + Phosphate [cytoplasm] + GDP [cytoplasm] + PAS_chr1-1_0491_OG_M1 [Golgi]. PAS_chr1-1_0491_OG_M1_COPII_common_ERGLA_Ypt1p_Uso1p_bug1p_Bet3p_Bet5p_Trs20p_Trs23p_Trs31p_Trs33p COPII fusion, no gene assigned.
- 2 H2O [cytoplasm] + 2 GTP [cytoplasm] + PAS_chr1-1_0491_OG_M1_GOG_G1_mature [Golgi] -> 2 H+ [cytoplasm] + 2 Phosphate [cytoplasm] + 2 GDP [cytoplasm] + PAS_chr1-1_0491_OG_M1_GOG_G1_mature_COPI_G1 [cytoplasm]. PAS chr1-1 0491 OG M1 GOG G1 mature GLER COPI formation Arf1p Gea2p Rer1p Erd2p Cop1p Sec26p Sec27p Sec21p Ret2p Sec28p Ret3p, no gene assigned.
- PAS_chr1-1_0491_OG_M1_GOG_G1_mature_COPI_G1 [cytoplasm] -> PAS_chr1-1_0491_mature [endoplasmic reticulum]. PAS chr1-1 0491 OG M1 GOG G1 mature GLER COPI uncoating and fission Rer1p Ret2p Cop1p Sec27p Sec21p Bet1p, no gene assigned.
- PAS_chr1-1_0491_mature [endoplasmic reticulum] -> PAS_chr1-1_0491_folding [endoplasmic reticulum membrane]. PAS_chr1-1_0491_OG_M1_GOG_G1_mature_GLER3_final demand, no gene assigned.
- 5 H2O [cytoplasm] + 5 ATP [cytoplasm] + PAS_chr1-3_0080_translocate_3 [cytoplasm] -> 5 H+ [cytoplasm] + 5 Phosphate [cytoplasm] + 5 ADP [cytoplasm] + PAS_chr1-3_0080 [endoplasmic reticulum]. PAS_chr1-3_0080_Post_translation_PSTA_sec_BIP_NEFS_complex, no gene assigned.
- H2O [cytoplasm] + PAS_chr1-3_0080_translocate_3 [cytoplasm] -> PAS_chr1-3_0080 [endoplasmic reticulum] + PAS_chr1-3_0080_sp [endoplasmic reticulum]. PAS_chr1-3_0080_Signal peptidase, no gene assigned.
- PAS_chr1-3_0080_sp [endoplasmic reticulum] -> PAS_chr1-3_0080_sp [cytoplasm]. PAS_chr1-3_0080_export sp to cytosol, no gene assigned.
- 8 Ubiquitin_for_Transfer [cytoplasm] + PAS_chr1-3_0080_misf_G5 [endoplasmic reticulum] -> 8 Ubiquitin [cytoplasm] + PAS_chr1-3_0080_misf_G6 [cytoplasm]. PAS_chr1-3_0080_Survaliancecplx formation of misfoled protein_Yos9p_Hrd1p_Hrd3p, no gene assigned.
- PAS_chr1-3_0080_COP_coated [endoplasmic reticulum] -> PAS_chr1-3_0080_COP_coated [cytoplasm]. PAS_chr1-3_0080_COPII_common_ERGLA_Sec12p_Sar1p_Sec23p_Sec24p_Erv29p COPII formation, no gene assigned.
- H2O [cytoplasm] + GTP [cytoplasm] + PAS_chr1-3_0080_COP_coated [cytoplasm] -> H+ [cytoplasm] + Phosphate [cytoplasm] + GDP [cytoplasm] + PAS_chr1-3_0080 [Golgi]. PAS_chr1-3_0080_COPII_common_ERGLA_Ypt1p_Uso1p_Bet3p_Bet5p_Trs20p_Trs23p_Trs31p_Trs33p COPII fusion, no gene assigned.
- 6 H2O [cytoplasm] + 6 ATP [cytoplasm] + PAS_chr1-3_0091_translocate_3 [cytoplasm] -> 6 H+ [cytoplasm] + 6 Phosphate [cytoplasm] + 6 ADP [cytoplasm] + PAS_chr1-3_0091 [endoplasmic reticulum]. PAS_chr1-3_0091_Post_translation_PSTA_sec_BIP_NEFS_complex, no gene assigned.
- H2O [cytoplasm] + PAS_chr1-3_0091_translocate_3 [cytoplasm] -> PAS_chr1-3_0091 [endoplasmic reticulum] + PAS_chr1-3_0091_sp [endoplasmic reticulum]. PAS_chr1-3_0091_Signal peptidase, no gene assigned.
- PAS_chr1-3_0091_sp [endoplasmic reticulum] -> PAS_chr1-3_0091_sp [cytoplasm]. PAS_chr1-3_0091_export sp to cytosol, no gene assigned.
- 8 Ubiquitin_for_Transfer [cytoplasm] + PAS_chr1-3_0091_M9_misf_G5 [endoplasmic reticulum] -> 8 Ubiquitin [cytoplasm] + PAS_chr1-3_0091_M9_misf_G6 [cytoplasm]. PAS_chr1-3_0091_M9_Survaliancecplx formation of misfoled protein_Yos9p_Hrd1p_Hrd3p, no gene assigned.
- PAS_chr1-3_0091_M9_misf_G6 [cytoplasm] -> 4 N-Acetyl-D-glucosamine 1-phosphate [cytoplasm] + 14 D-Mannose [endoplasmic reticulum] + PAS_chr1-3_0091_misfolding [cytoplasm]. PAS chr1-3 0091 M9 ERAD sec Dsk2p Rad23p Png1p Uba1p complex, no gene assigned.
- PAS_chr1-3_0091_M8_COP_coated [endoplasmic reticulum] -> PAS_chr1-3_0091_M8_COP_coated [cytoplasm]. PAS_chr1-3_0091_M8_COPII_common_ERGLA_Sec12p_Sar1p_Sec23p_Sec24p_Erv29p COPII formation, no gene assigned.
- H2O [cytoplasm] + GTP [cytoplasm] + PAS_chr1-3_0091_M8_COP_coated [cytoplasm] -> H+ [cytoplasm] + Phosphate [cytoplasm] + GDP [cytoplasm] + PAS_chr1-3_0091_M8 [Golgi]. PAS_chr1-3_0091_M8_COPII_common_ERGLA_Ypt1p_Uso1p_Bet3p_Bet5p_Trs20p_Trs23p_Trs31p_Trs33p COPII fusion, no gene assigned.
- 2 H2O [cytoplasm] + 2 GTP [cytoplasm] + PAS_chr1-3_0091_M8_GNG_G4_mature [Golgi] -> 2 H+ [cytoplasm] + 2 Phosphate [cytoplasm] + 2 GDP [cytoplasm] + PAS_chr1-3_0091_M8_GNG_G4_mature_COPI_G1 [cytoplasm]. PAS chr1-3 0091 M8 GNG G4 mature GLER COPI formation Arf1p Gea2p Rer1p Erd2p Cop1p Sec26p Sec27p Sec21p Ret2p Sec28p Ret3p, no gene assigned.
- PAS_chr1-3_0091_M8_GNG_G4_mature_COPI_G1 [cytoplasm] -> PAS_chr1-3_0091_mature [endoplasmic reticulum]. PAS chr1-3 0091 M8 GNG G4 mature GLER COPI uncoating and fission Rer1p Ret2p Cop1p Sec27p Sec21p Bet1p, no gene assigned.
- PAS_chr1-3_0161_translocate_2 [cytoplasm] -> PAS_chr1-3_0161 [endoplasmic reticulum]. PAS_chr1-3_0161_Post_translation_PSTB_sec_Get1_Get2_complex, no gene assigned.
- 8 Ubiquitin_for_Transfer [cytoplasm] + PAS_chr1-3_0161_GPI_G6_M9_misf_G5 [endoplasmic reticulum] -> 8 Ubiquitin [cytoplasm] + PAS_chr1-3_0161_GPI_G6_M9_misf_G6 [cytoplasm]. PAS chr1-3 0161 GPI G6 M9 ERADM sec Sbh1p Sss1p Ssh1p Cdc48p Ubx2p Ufd1p Npl4p complex, no gene assigned.
- PAS_chr1-3_0161_GPI_G6_M9_misf_G6 [cytoplasm] -> 2 N-Acetyl-D-glucosamine 1-phosphate [cytoplasm] + 7 D-Mannose [endoplasmic reticulum] + PAS_chr1-3_0161_misfolding [cytoplasm]. PAS chr1-3 0161 GPI G6 M9 ERAD sec Dsk2p Rad23p Png1p Uba1p complex, no gene assigned.
- PAS_chr1-3_0161_GPI_G6_M8_GPI_G1_COP [endoplasmic reticulum] -> PAS_chr1-3_0161_GPI_G6_M8_GPI_G2_COP [cytoplasm]. PAS_chr1-3_0161_GPI_G6_M8_COPII_GPI_ERGLB_Sec13p_Sec31p_Sec16p_Sed4p_Sec5p_Sec17p COPII formation, no gene assigned.
- H2O [cytoplasm] + GTP [cytoplasm] + PAS_chr1-3_0161_GPI_G6_M8_GPI_G2_COP [cytoplasm] -> H+ [cytoplasm] + Phosphate [cytoplasm] + GDP [cytoplasm] + PAS_chr1-3_0161_GPI_G6_M8 [Golgi]. PAS_chr1-3_0161_GPI_G6_M8_COPII_GPI_ERGLB_Ypt1p_Uso1p_Bet3p_Bet5p_Trs20p_Trs23p_Trs31p_Trs33p_complex COPII fusion, no gene assigned.
- 2 H2O [cytoplasm] + 2 GTP [cytoplasm] + PAS_chr1-3_0161_GPI_G6_M8_GNG_G4_mature [Golgi] -> 2 H+ [cytoplasm] + 2 Phosphate [cytoplasm] + 2 GDP [cytoplasm] + PAS_chr1-3_0161_GPI_G6_M8_GNG_G4_mature_COPI_G1 [cytoplasm]. PAS chr1-3 0161 GPI G6 M8 GNG G4 mature GLER COPI formation Arf1p Gea2p Rer1p Erd2p Cop1p Sec26p Sec27p Sec21p Ret2p Sec28p Ret3p, no gene assigned.
- PAS_chr1-3_0161_GPI_G6_M8_GNG_G4_mature_COPI_G1 [cytoplasm] -> PAS_chr1-3_0161_mature [endoplasmic reticulum]. PAS chr1-3 0161 GPI G6 M8 GNG G4 mature GLER COPI uncoating and fission Rer1p Ret2p Cop1p Sec27p Sec21p Bet1p, no gene assigned.
- PAS_chr1-3_0161_mature [endoplasmic reticulum] -> PAS_chr1-3_0161_folding [endoplasmic reticulum membrane]. PAS_chr1-3_0161_GPI_G6_M8_GNG_G4_mature_GLER3_final demand, no gene assigned.
- PAS_chr4_0606_folding [endoplasmic reticulum membrane] + PAS_chr1-1_0180_folding [cytoplasm] + PAS_chr4_0600_folding [cytoplasm] + PAS_chr3_0614_folding [cytoplasm] + PAS_chr1-3_0161_folding [endoplasmic reticulum membrane] + PAS_chr2-2_0453_folding [Golgi membrane] -> sec_Sec12p_Sar1p_Sec23p_Sec24p_Bet1p_Bos1p_complex [endoplasmic reticulum membrane]. sec_Sec12p_Sar1p_Sec23p_Sec24p_Bet1p_Bos1p_complex_formation, no gene assigned.
- PAS_chr4_0606_folding [endoplasmic reticulum membrane] + PAS_chr1-1_0180_folding [cytoplasm] + PAS_chr1-3_0161_folding [endoplasmic reticulum membrane] + PAS_chr2-2_0453_folding [Golgi membrane] + PAS_chr1-1_0048_folding [cytoplasm] + PAS_chr4_0484_folding [cytoplasm] -> sec_Sec12p_Sar1p_Shl23p_Lst1p_Bet1p_Bos1p_complex [endoplasmic reticulum membrane]. sec_Sec12p_Sar1p_Shl23p_Lst1p_Bet1p_Bos1p_complex_formation, no gene assigned.